# Biosynthesis of cofactors - Candidatus Malacoplasma girerdii
KEGG pathway mgj01240
Organism: Candidatus Malacoplasma girerdii (Prokaryotes > Bacteria > Mycoplasmatota > Malacoplasma)
Projected from a reference pathway through KEGG orthologs, so not all of it need apply to this organism.
Only part of this genome's gene assignments is listed here.
Class: Pathway map

Pyrimidine ribonucleotide biosynthesis, UMP => UDP/UTP,CDP/CTP (module M00052, partly present):
1. UMP <=> UDP. ATP + UMP <=> ADP + UDP (R00158, EC 2.7.4.22). Catalysed by uridylate kinase: pyrH (MGM1_3600).
2. UDP <=> UTP. Reaction R00156.
3. UTP => CTP. ATP + UTP + Ammonia <=> ADP + Orthophosphate + CTP (R00571, EC 6.3.4.2). Catalysed by CTP synthase: pyrG (MGM1_1050). Alternatively: ATP + UTP + L-Glutamine + H2O <=> ADP + Orthophosphate + CTP + L-Glutamate (R00573, EC 6.3.4.2). Catalysed by CTP synthase: pyrG.
4. CTP <=> CDP. Reaction R00570.

C1-unit interconversion, prokaryotes (module M00140, partly present):
1. Tetrahydrofolate => 5,10-Methylenetetrahydrofolate. Reaction R00945.
2. 5,10-Methylenetetrahydrofolate <=> 5,10-Methenyltetrahydrofolate. 5,10-Methylenetetrahydrofolate + NADP+ <=> 5,10-Methenyltetrahydrofolate + NADPH (R01220, EC 1.5.1.5). Catalysed by methylenetetrahydrofolate dehydrogenase (NADP+) / methenyltetrahydrofolate cyclohydrolase: folD (MGM1_6060).
3. 5,10-Methenyltetrahydrofolate <=> 10-Formyltetrahydrofolate. 5,10-Methenyltetrahydrofolate + H2O <=> 10-Formyltetrahydrofolate + H+ (R01655, EC 3.5.4.9). Catalysed by methylenetetrahydrofolate dehydrogenase (NADP+) / methenyltetrahydrofolate cyclohydrolase: folD.
4. 10-Formyltetrahydrofolate => Tetrahydrofolate. Tetrahydrofolate + Formate + ATP <=> ADP + Orthophosphate + 10-Formyltetrahydrofolate (R00943, EC 6.3.4.3). Catalysed by formate--tetrahydrofolate ligase: MGM1_4190.

Coenzyme A biosynthesis, pantothenate => CoA (module M00120, partly present):
1. Pantothenate => D-4'-Phosphopantothenate. ATP + Pantothenate <=> ADP + D-4'-Phosphopantothenate (R03018, EC 2.7.1.33). Catalysed by type III pantothenate kinase: coaX (MGM1_0140).
2. D-4'-Phosphopantothenate => (R)-4'-Phosphopantothenoyl-L-cysteine. Reaction R04230 or R04231.
3. (R)-4'-Phosphopantothenoyl-L-cysteine => Pantetheine 4'-phosphate. Reaction R03269.
4. Pantetheine 4'-phosphate => Dephospho-CoA. ATP + Pantetheine 4'-phosphate <=> Diphosphate + Dephospho-CoA (R03035, EC 2.7.7.3). Catalysed by pantetheine-phosphate adenylyltransferase: coaD (MGM1_0130).
5. Dephospho-CoA => CoA. ATP + Dephospho-CoA <=> ADP + CoA (R00130, EC 2.7.1.24). Catalysed by dephospho-CoA kinase: coaE (MGM1_5090).

Further reactions:
* L-Glutamate => L-Glutamyl-tRNA(Glu). tRNA(Glu) + L-Glutamate + ATP <=> L-Glutamyl-tRNA(Glu) + Diphosphate + AMP (R05578, EC 6.1.1.17). Catalysed by glutamyl-tRNA synthetase: glnS (MGM1_4180).
* 5-Amino-6-(5'-phospho-D-ribitylamino)uracil => 5-Amino-6-(1-D-ribitylamino)uracil. 5-Amino-6-(5'-phospho-D-ribitylamino)uracil + H2O <=> 5-Amino-6-(1-D-ribitylamino)uracil + Orthophosphate (R07280, EC 3.1.3.104). Catalysed by 5-amino-6-(5-phospho-D-ribitylamino)uracil phosphatase: MGM1_3910.
* Riboflavin => FMN. ATP + Riboflavin <=> ADP + FMN (R00549, EC 2.7.1.26). Catalysed by riboflavin kinase / FMN adenylyltransferase: ribF (MGM1_0260).
* FMN => FAD. ATP + FMN <=> Diphosphate + FAD (R00161, EC 2.7.7.2). Catalysed by riboflavin kinase / FMN adenylyltransferase: ribF.
* Adenylyl-[sulfur-carrier protein] => Thiocarboxy-[sulfur-carrier protein]. [Enzyme]-S-sulfanylcysteine + Adenylyl-[sulfur-carrier protein] + Reduced acceptor <=> AMP + Thiocarboxy-[sulfur-carrier protein] + [Enzyme]-cysteine + Acceptor (R07461, EC 2.8.1.4). Catalysed by tRNA uracil 4-sulfurtransferase: thiI (MGM1_5760).
* Nicotinate D-ribonucleotide => Deamino-NAD+. ATP + Nicotinate D-ribonucleotide <=> Diphosphate + Deamino-NAD+ (R03005, EC 2.7.7.18). Catalysed by nicotinate-nucleotide adenylyltransferase: nadD (MGM1_2880).
* Deamino-NAD+ => NAD+. ATP + Deamino-NAD+ + Ammonia <=> AMP + Diphosphate + NAD+ (R00189, EC 6.3.1.5). Catalysed by NAD+ synthase: nadE (MGM1_0620).
* Dihydrofolate <=> Tetrahydrofolate. Tetrahydrofolate + NAD+ <=> Dihydrofolate + NADH + H+ (R00936, EC 1.5.1.3). Catalysed by dihydrofolate reductase: folA (MGM1_5670).
* Dihydrofolate <=> Tetrahydrofolate. Tetrahydrofolate + NADP+ <=> Dihydrofolate + NADPH + H+ (R00939, EC 1.5.1.3). Catalysed by dihydrofolate reductase: folA.
* AMP => ADP. ATP + AMP <=> 2 ADP (R00127, EC 2.7.4.3). Catalysed by adenylate kinase: adk (MGM1_0910).
* GTP => 7,8-Dihydroneopterin 3'-triphosphate. GTP + H2O <=> 7,8-Dihydroneopterin 3'-triphosphate + Formate (R00424, EC 3.5.4.16). Catalysed by GTP cyclohydrolase I: MGM1_2410.
* Dihydrofolate <=> Folate. Dihydrofolate + NAD+ <=> Folate + NADH + H+ (R02235, EC 1.5.1.3). Catalysed by dihydrofolate reductase: folA.
* Folate => Tetrahydrofolate. Tetrahydrofolate + 2 NAD+ <=> Folate + 2 NADH + 2 H+ (R00937, EC 1.5.1.3). Catalysed by dihydrofolate reductase: folA.
* Folate => Tetrahydrofolate. Tetrahydrofolate + 2 NADP+ <=> Folate + 2 NADPH + 2 H+ (R00940, EC 1.5.1.3). Catalysed by dihydrofolate reductase: folA.
* Dihydrofolate <=> Folate. Dihydrofolate + NADP+ <=> Folate + NADPH + H+ (R02236, EC 1.5.1.3). Catalysed by dihydrofolate reductase: folA.
* L-Methionine => S-Adenosyl-L-methionine. Orthophosphate + Diphosphate + S-Adenosyl-L-methionine <=> ATP + L-Methionine + H2O (R00177, EC 2.5.1.6). Catalysed by S-adenosylmethionine synthetase: metK (MGM1_1550).
* Nicotinate => Nicotinate D-ribonucleotide. Nicotinate D-ribonucleotide + Diphosphate + ADP + Orthophosphate <=> Nicotinate + 5-Phospho-alpha-D-ribose 1-diphosphate + ATP + H2O + H+ (R01724, EC 6.3.4.21). Catalysed by nicotinate phosphoribosyltransferase: pncB (MGM1_3120).
* 7,8-Dihydrobiopterin => Tetrahydrobiopterin. Tetrahydrobiopterin + NADP+ <=> 7,8-Dihydrobiopterin + NADPH + H+ (R11765, EC 1.5.1.3). Catalysed by dihydrofolate reductase: folA.
